AGORA 1.03 Eubacterium cellulosolvens 6: Fructose and mannose metabolism
Organism: Eubacterium cellulosolvens 6
5 reactions and 5 genes.

1. D-Fructose 1-Phosphate D-Glyceraldehyde-3-Phosphate-Lyase, EC 4.1.2.13
   D-Fructose 1-phosphate <-> Dihydroxyacetone phosphate + D-Glyceraldehyde  (cytosol)
   Genes: g.2673.peg.708

2. Triokinase, EC 2.7.1.28
   ATP + D-Glyceraldehyde -> ADP + Glyceraldehyde 3-phosphate + H+  (cytosol)
   Genes: g.2673.peg.2114

3. Phosphomannomutase, EC 5.4.2.8
   D-Mannose 1-phosphate <-> D-Mannose 6-phosphate  (cytosol)
   Genes: g.2673.peg.143

4. xylose isomerase, EC 5.3.1.5
   D-glucose <-> D-Fructose  (cytosol)
   Genes: g.2673.peg.2618

5. Hexokinase (D-Fructose:ATP), EC 2.7.1.1, 2.7.1.4
   ATP + D-Fructose -> ADP + D-Fructose 6-phosphate + H+  (cytosol)
   Genes: g.2673.peg.2791